Path2Models BMID000000142481: Streptomycin biosynthesis
Organism: Listeria monocytogenes N53-1
7 reactions and 7 genes.
The model assigns no subsystems; reactions are grouped by the KEGG pathway of their KEGG reaction, so a group may be only a fragment of its pathway. Arrows are two-way because the pipeline did not curate directions.

1. ATP:D-glucose 6-phosphotransferase (MNXR2720_i), EC 2.7.1.1, 2.7.1.2
   H(+) + beta-D-glucose 6-phosphate(2-) + ADP <-> ATP + D-glucopyranose  (intracellular)
   Genes: BN419_1572

2. 1D-myo-Inositol 3-phosphate phosphohydrolase (MNXR3546_i), EC 3.1.3.25
   H2O + 1D-myo-inositol 3-phosphate(2-) <-> myo-inositol + phosphate  (intracellular)
   Genes: BN419_1281

3. dTDP-6-deoxy-L-talose:NADP+ 4-oxidoreductase (MNXR19172_i), EC 1.1.1.133, 1.1.1.134
   H(+) + dTDP-4-dehydro-6-deoxy-L-mannose(2-) + NADPH <-> NADP(+) + dTDP-6-deoxy-beta-L-mannose  (intracellular)
   Genes: BN419_1299

4. dTDP-4-dehydro-6-deoxy-D-glucose 3,5-epimerase (MNXR20325_i), EC 5.1.3.13
   dTDP-4-dehydro-6-deoxy-L-mannose(2-) <-> dTDP-4-dehydro-6-deoxy-alpha-D-glucose  (intracellular)
   Genes: BN419_1297

5. dTDPglucose 4,6-hydro-lyase (MNXR5009_i), EC 4.2.1.46
   H2O + dTDP-4-dehydro-6-deoxy-alpha-D-glucose <-> dTDP-alpha-D-glucose  (intracellular)
   Genes: BN419_1298

6. dTTP:alpha-D-glucose-1-phosphate thymidylyltransferase (MNXR31449_i), EC 2.7.7.24, 2.7.7.33
   H(+) + diphosphate(3-) + dTDP-alpha-D-glucose <-> H(+) + dTTP(3-) + alpha-D-glucose 1-phosphate(2-)  (intracellular)
   Genes: BN419_1296

7. alpha-D-Glucose 1-phosphate 1,6-phosphomutase (MNXR53829_i), EC 5.4.2.2, 5.4.2.5
   beta-D-glucose 6-phosphate(2-) <-> alpha-D-glucose 1-phosphate(2-)  (intracellular)
   Genes: BN419_2942

Genes: BN419_1572, BN419_1281, BN419_1299, BN419_1297, BN419_1298, BN419_1296, BN419_2942